3,8-divinyl-chlorophyllide a biosynthesis II (anaerobic) in an organism or community that the file does not name
Subsystem of agita_genomic (mishakula-group/Dechloromonas_agitata_GSM), a genome-scale metabolic model of an organism or community that the file does not name. It holds 3 reactions and 2 genes.

- 4 H+-c0 + UroporphyrinogenIII-c0 → 4 CO2-c0 + CoproporphyrinogenIII-c0 in the cytosol. Uroporphyrinogen-III carboxy-lyase (EC 4.1.1.37), encoded by NZ_KI912532_1_848240_847203.
- 2 S-Adenosyl-L-methionine-c0 + CoproporphyrinogenIII-c0 → 2 CO2-c0 + 2 L-Methionine-c0 + ProtoporphyrinogenIX-c0 + 2 5'-Deoxyadenosine-c0 in the cytosol. coproporphyrinogen-III:S-adenosyl-L-methionine oxidoreductase(decarboxylating) (EC 1.3.98.3), encoded by NZ_KI912532_1_2022717_2023688.
- 4 H+-c0 + UroporphyrinogenI-c0 → 4 CO2-c0 + CoproporphyrinogenI-c0 in the cytosol. Uroporphyrinogen I carboxy-lyase (EC 4.1.1.37), encoded by NZ_KI912532_1_848240_847203.

Genes: NZ_KI912532_1_848240_847203, NZ_KI912532_1_2022717_2023688